L-carnitine degradation III in an organism or community that the file does not name
Subsystem of Mada106 (Talon-Jost/SynCom), a genome-scale metabolic model of an organism or community that the file does not name. It holds 4 reactions and 12 genes.

- NAD + L-Malate → CO2 + Pyruvate + NADH in the cytosol. (S)-malate:NAD+ oxidoreductase (decarboxylating) (EC 1.1.1.38), encoded by gnl_DSMZ_unitig_0_quiver_consensus_133053_134234 or gnl_DSMZ_unitig_0_quiver_consensus_768459_769583. KEGG R00214; MetaNetX MNXR101446.
- H+ + Oxaloacetate → CO2 + Pyruvate in the cytosol. oxaloacetate carboxy-lyase (pyruvate-forming) (EC 1.1.1.38), encoded by gnl_DSMZ_unitig_0_quiver_consensus_1919653_1923021 or gnl_DSMZ_unitig_0_quiver_consensus_133053_134234 or gnl_DSMZ_unitig_0_quiver_consensus_768459_769583. KEGG R00217; MetaNetX MNXR102097.
- H2O + NADP + Acetaldehyde → 2 H+ + NADPH + Acetate in the cytosol. Acetaldehyde:NADP+ oxidoreductase (EC 1.2.1.4), encoded by gnl_DSMZ_unitig_0_quiver_consensus_1021363_1022832 or gnl_DSMZ_unitig_0_quiver_consensus_1032950_1034404 or gnl_DSMZ_unitig_0_quiver_consensus_1567961_1566486 or gnl_DSMZ_unitig_0_quiver_consensus_2459042_2457567 or gnl_DSMZ_unitig_0_quiver_consensus_2879809_2881311 or gnl_DSMZ_unitig_0_quiver_consensus_3071947_3070475. KEGG R00711; MetaNetX MNXR95750.
- H2O + NADP + 6-Oxohexanoate ⇌ 2 H+ + NADPH + Adipate in the cytosol. 6-Oxohexanoate:NADP oxidoreductase (EC 1.2.1.4), encoded by gnl_DSMZ_unitig_0_quiver_consensus_1021411_1022844 or gnl_DSMZ_unitig_0_quiver_consensus_1032938_1034398 or gnl_DSMZ_unitig_0_quiver_consensus_1567961_1566486 or gnl_DSMZ_unitig_0_quiver_consensus_2879809_2881311 or gnl_DSMZ_unitig_0_quiver_consensus_3071914_3070475. KEGG R05099; MetaNetX MNXR109317.